Nitrogen metabolism - Corynebacterium pseudotuberculosis 1002
KEGG pathway cpk00910
Organism: Corynebacterium pseudotuberculosis 1002 (Prokaryotes > Bacteria > Actinomycetota > Corynebacterium)
Derived from the reference map by orthology, which does not show that the pathway is active here.
Class: Metabolism > Energy metabolism

## Reactions
Nitrite => Nitric oxide. Nitric oxide + H2O + Ferricytochrome c <=> Nitrite + Ferrocytochrome c + H+ (R00783, EC 1.7.2.1). Catalysed by nitrite reductase (NO-forming): CP1002_02820.
Nitrite => Nitric oxide. Nitric oxide + H2O + Oxidized azurin <=> Nitrite + Reduced azurin + H+ (R00785, EC 1.7.2.1). Catalysed by nitrite reductase (NO-forming): CP1002_02820.
Nitric oxide => Nitrous oxide. 2 Nitric oxide + 2 Ferrocytochrome c + 2 H+ <=> Nitrous oxide + 2 Ferricytochrome c + H2O (R00294, EC 1.7.2.5). Catalysed by nitric oxide reductase subunit B: CP1002_00655.
Nitrite => Ammonia. Ammonia + 2 H2O + 6 Ferricytochrome c <=> Nitrite + 6 Ferrocytochrome c + 6 H+ (R05712, EC 1.7.2.2). Catalysed by nitrite reductase (cytochrome c-552): CP1002_03800; cytochrome c nitrite reductase small subunit: nrfH (CP1002_03795).
Ammonia => L-Glutamine. ATP + L-Glutamate + Ammonia <=> ADP + Orthophosphate + L-Glutamine (R00253, EC 6.3.1.2). Catalysed by glutamine synthetase: CP1002_05680, glnA (CP1002_05865).
L-Glutamate <=> Ammonia. L-Glutamate + NADP+ + H2O <=> 2-Oxoglutarate + Ammonia + NADPH + H+ (R00248, EC 1.4.1.4). Catalysed by glutamate dehydrogenase (NADP+): CP1002_06380.
CO2 => HCO3-. HCO3- + H+ <=> CO2 + H2O (R10092, EC 4.2.1.1). Catalysed by carbonic anhydrase: CP1002_04195, CP1002_02935.
2-Nitropropane => Nitrite. Ethylnitronate + Oxygen + Reduced FMN <=> Acetaldehyde + Nitrite + FMN + H2O (R00025, EC 1.13.12.16). Catalysed by nitronate monooxygenase: CP1002_09620.
